One subsystem of ArabidopsisCoreModel (SysBioInra/RBApy), a genome-scale metabolic model of Arabidopsis thaliana: 5 reactions and 55 genes.

1. photosystem II, EC 1.10.3.9
   4 Photon [chloroplast] + 2 Oxidized plastoquinone [chloroplast] + 2 H2O, water [chloroplast] + 4 H+, proton [chloroplast] → 2 Reduced plastoquinone [chloroplast] + O2, oxygen [chloroplast] + 4 H+, proton [lumen]
   Genes: 2*(psbA and psbB and psbC and psbD and psbE and psbF and psbH and psbI and psbJ and psbK and psbL and psbM and psbN and (PSBO1 or PSBO2) and PSBP-1 and (PSBQA or PSBQ-2) and PSBR and NPQ4 and psbT and PSBTN and PSBW and PSBX and PSBY and psbZ)

2. ATPase_h, EC 3.6.3.14
   14 H+, proton [lumen] + 3 Adenosine diphosphate [chloroplast] + 3 Orthophosphate [chloroplast] ⇌ 3 H2O, water [chloroplast] + 11 H+, proton [chloroplast] + 3 Adenosine triphosphate [chloroplast]
   Genes: FNR1 and FNR2

3. cytochrom b6f complex, EC 1.10.99.1
   2 H+, proton [chloroplast] + Reduced plastoquinone [chloroplast] + 2 Oxidized plastocyanin [chloroplast] → Oxidized plastoquinone [chloroplast] + 4 H+, proton [lumen] + 2 Reduced plastocyanin [chloroplast]
   Genes: 2*(petA and petB and PETC and petD and petG and petL and AT2G26500 and petN)

4. photosystem I, EC 1.97.1.12
   Photon + Reduced plastocyanin + Oxidized ferredoxin → Oxidized plastocyanin + Reduced ferredoxin  (chloroplast)
   Genes: psaA and psaB and psaC and (PSAD-1 or PSAD-2) and (PSAE-1 or PSAE-2) and PSAF and PSAG and (PSAH-1 or PSAH2) and psaI and psaJ and PSAK and PSAL and PSAN and PSAO and PSI-P

5. ferredoxin-NADP reductase, EC 1.18.1.2
   H+, proton + 2 Reduced ferredoxin + Nicotinamide adenine dinucleotide phosphate → 2 Oxidized ferredoxin + Nicotinamide adenine dinucleotide phosphate - reduced  (chloroplast)
   Genes: FNR1 and FNR2

Genes: 2*, psbA, psbB, psbC, psbD, psbE, psbF, psbH, psbI, psbJ, psbK, psbL, psbM, psbN, PSBO1, PSBO2, PSBP-1, PSBQA, PSBQ-2, PSBR, NPQ4, psbT, PSBTN, PSBW, PSBX, PSBY, psbZ, petA, petB, PETC, petD, petG, petL, AT2G26500, petN, psaA, psaB, psaC, PSAD-1, PSAD-2, PSAE-1, PSAE-2, PSAF, PSAG, PSAH-1, PSAH2, psaI, psaJ, PSAK, PSAL, PSAN, PSAO, PSI-P, FNR1, FNR2

Subsystem: light reactions